A KEGG organism pathway
Organism: Brevibacterium sp. JSBI002 (Prokaryotes > Bacteria > Actinomycetota > Brevibacterium)
Projected from a reference pathway through KEGG orthologs, so not all of it need apply to this organism.
Only part of this genome's gene assignments is listed here.

## Genes
rplA (LJ362_04700): large subunit ribosomal protein L1 [K02863]
rplJ (LJ362_04720): large subunit ribosomal protein L10 [K02864]
rplK (LJ362_04695): large subunit ribosomal protein L11 [K02867]
rplN (LJ362_04885): large subunit ribosomal protein L14 [K02874]
rplO (LJ362_04925): large subunit ribosomal protein L15 [K02876]
rplP (LJ362_04870): large subunit ribosomal protein L16 [K02878]
rplQ (LJ362_04985): large subunit ribosomal protein L17 [K02879]
rplT (LJ362_10700): large subunit ribosomal protein L20 [K02887]
rplU (LJ362_07650): large subunit ribosomal protein L21 [K02888]
rplV (LJ362_04860): large subunit ribosomal protein L22 [K02890]
rplW (LJ362_04845): large subunit ribosomal protein L23 [K02892]
rplX (LJ362_04890): large subunit ribosomal protein L24 [K02895]
rpmA (LJ362_07655): large subunit ribosomal protein L27 [K02899]
rpmB (LJ362_15905): large subunit ribosomal protein L28 [K02902]
rpmC (LJ362_04875): large subunit ribosomal protein L29 [K02904]
rplC (LJ362_04835): large subunit ribosomal protein L3 [K02906]
rpmD (LJ362_04920): large subunit ribosomal protein L30 [K02907]
rpmF (LJ362_11295): large subunit ribosomal protein L32 [K02911]
rpmG (LJ362_15900): large subunit ribosomal protein L33 [K02913]
rpmI (LJ362_10705): large subunit ribosomal protein L35 [K02916]
rpmJ (LJ362_04965): large subunit ribosomal protein L36 [K02919]
ykgO (LJ362_14930): large subunit ribosomal protein L36 [K02919]
rplE (LJ362_04895): large subunit ribosomal protein L5 [K02931]
rplL (LJ362_04725): large subunit ribosomal protein L7/L12 [K02935]
rplI (LJ362_16735): large subunit ribosomal protein L9 [K02939]
rpsA (LJ362_08915): small subunit ribosomal protein S1 [K02945]
rpsK (LJ362_04975): small subunit ribosomal protein S11 [K02948]
rpsL (LJ362_04810): small subunit ribosomal protein S12 [K02950]
rpsM (LJ362_04970): small subunit ribosomal protein S13 [K02952]
rpsN (LJ362_15895): small subunit ribosomal protein S14 [K02954]
rpsO (LJ362_11000): small subunit ribosomal protein S15 [K02956]
rpsP (LJ362_11235): small subunit ribosomal protein S16 [K02959]
rpsQ (LJ362_04880): small subunit ribosomal protein S17 [K02961]
rpsR (LJ362_16740): small subunit ribosomal protein S18 [K02963]
rpsS (LJ362_04855): small subunit ribosomal protein S19 [K02965]
rpsB (LJ362_11155): small subunit ribosomal protein S2 [K02967]
rpsC (LJ362_04865): small subunit ribosomal protein S3 [K02982]
rpsD (LJ362_09175): small subunit ribosomal protein S4 [K02986]
rpsE (LJ362_04915): small subunit ribosomal protein S5 [K02988]
rpsF (LJ362_16750): small subunit ribosomal protein S6 [K02990]
rpsG (LJ362_04815): small subunit ribosomal protein S7 [K02992]
rpsH (LJ362_04900): small subunit ribosomal protein S8 [K02994]
rpsI (LJ362_12530): small subunit ribosomal protein S9 [K02996]

Name of this pathway: Ribosome - Brevibacterium sp. JSBI002
KEGG pathway brej03010
Class: Genetic Information Processing > Translation
